Valine, leucine and isoleucine biosynthesis in Shigella flexneri 5 str. 8401
Subsystem of Shigella flexneri 5 str. 8401_GCF_000013585.1.seed (wupeng1998/PEAR), a genome-scale metabolic model of Shigella flexneri 5 str. 8401. It holds 12 reactions and 13 genes.
The model file names no subsystems; reactions are grouped by the subsystem or pathway that their identifiers have in BiGG, VMH, KEGG or MetaCyc, so a group may be only a fragment of its pathway.

1. (R)-2,3-Dihydroxy-3-methylpentanoate:NADP+ oxidoreductase (isomerizing) (rxn03435_c0), EC 1.1.1.86
   NADP + 2,3-Dihydroxy-3-methylvalerate ⇌ NADPH + H+ + (R)-3-Hydroxy-3-methyl-2-oxopentanoate  (cytosol)
   Genes: WP_000024951.1

2. L-Valine:pyruvate aminotransferase (rxn00904_c0), EC 2.6.1.66
   Pyruvate + L-Valine ⇌ L-Alanine + 3-Methyl-2-oxobutanoate  (cytosol)
   Genes: WP_000144361.1

3. acetyl-CoA:3-methyl-2-oxobutanoate C-acetyltransferase (thioester-hydrolysing, carboxymethyl-forming) (rxn00902_c0), EC 2.3.3.13, 4.1.3.12
   H2O + Acetyl-CoA + 3-Methyl-2-oxobutanoate → CoA + H+ + 2-Isopropylmalate  (cytosol)
   Genes: WP_000082860.1

4. 2-Isopropylmalate hydro-lyase (rxn02789_c0), EC 4.2.1.33
   2-Isopropylmalate ⇌ H2O + 2-Isopropylmaleate  (cytosol)
   Genes: WP_001140650.1 or (WP_000818230.1 and WP_001140650.1) or WP_000818230.1

5. 3-Isopropylmalate hydro-lyase (rxn02811_c0), EC 4.2.1.33
   3-Isopropylmalate ⇌ H2O + 2-Isopropylmaleate  (cytosol)
   Genes: WP_001140650.1 or (WP_000818230.1 and WP_001140650.1) or WP_000818230.1

6. 3-Isopropylmalate:NAD+ oxidoreductase (rxn03062_c0), EC 1.1.1.85
   NAD + 3-Isopropylmalate ⇌ NADH + H+ + 2-isopropyl-3-oxosuccinate  (cytosol)
   Genes: WP_000042384.1

7. 2-Oxo-4-methyl-3-carboxypentanoate decarboxylation (rxn01208_c0)
   H+ + 2-isopropyl-3-oxosuccinate → CO2 + 4MOP  (cytosol)

8. (R)-2,3-Dihydroxy-3-methylpentanoate hydro-lyase (rxn03437_c0), EC 4.2.1.9
   2,3-Dihydroxy-3-methylvalerate → H2O + 3MOP  (cytosol)
   Genes: WP_001127394.1

9. (2R,3S)-3-methylmalate:NAD+ oxidoreductase (rxn00735_c0), EC 1.1.1.85
   NADH + CO2 + 2-Oxobutyrate ⇌ NAD + D-erythro-3-Methylmalate  (cytosol)
   Genes: WP_000042384.1

10. (R)-2,3-Dihydroxy-3-methylbutanoate:NADP+ oxidoreductase (isomerizing) (rxn03068_c0), EC 1.1.1.86
   NADP + 2,3-Dihydroxy-isovalerate ⇌ NADPH + H+ + 2-Oxo-3-hydroxyisovalerate  (cytosol)
   Genes: WP_000024951.1

11. pyruvate:2-oxobutanoate acetaldehydetransferase (decarboxylating) (rxn08043_c0), EC 2.2.1.6
   Pyruvate + H+ + 2-Oxobutyrate → CO2 + 2-Aceto-2-hydroxybutanoate  (cytosol)
   Genes: WP_000168490.1 or WP_000425636.1 or WP_001012616.1 or WP_001252744.1 or WP_000983255.1 or WP_001181711.1

12. (S)-2-Aceto-2-hydroxybutanoate:NADP+ oxidoreductase (isomerizing) (rxn03436_c0), EC 1.1.1.86, 5.4.99.3
   2-Aceto-2-hydroxybutanoate → (R)-3-Hydroxy-3-methyl-2-oxopentanoate  (cytosol)